A KEGG organism pathway
Organism: Rhodococcus sp. NyZ502 (Prokaryotes > Bacteria > Actinomycetota > Rhodococcus)
Projected from a reference pathway through KEGG orthologs, so not all of it need apply to this organism.
Only part of this genome's gene assignments is listed here.

Reactions
- UDP-N-acetyl-alpha-D-glucosamine => UDP-N-acetyl-3-(1-carboxyvinyl)-D-glucosamine. Phosphoenolpyruvate + UDP-N-acetyl-alpha-D-glucosamine <=> UDP-N-acetyl-3-(1-carboxyvinyl)-D-glucosamine + Orthophosphate (R00660, EC 2.5.1.7). Catalysed by UDP-N-acetylglucosamine 1-carboxyvinyltransferase: murA (ACBG85_18485).
- UDP-N-acetylmuramoyl-L-alanine => UDP-N-acetylmuramoyl-L-alanyl-D-glutamate. ATP + UDP-N-acetylmuramoyl-L-alanine + D-Glutamate <=> ADP + Orthophosphate + UDP-N-acetylmuramoyl-L-alanyl-D-glutamate (R02783, EC 6.3.2.9). Catalysed by UDP-N-acetylmuramoylalanine--D-glutamate ligase: murD (ACBG85_16640).
- UDP-N-acetylmuramoyl-L-alanyl-gamma-D-glutamyl-L-lysine + D-Alanyl-D-alanine => UDPMurNAc(oyl-L-Ala-D-gamma-Glu-L-Lys-D-Ala-D-Ala). ATP + UDP-N-acetylmuramoyl-L-alanyl-gamma-D-glutamyl-L-lysine + D-Alanyl-D-alanine <=> ADP + Orthophosphate + UDPMurNAc(oyl-L-Ala-D-gamma-Glu-L-Lys-D-Ala-D-Ala) (R04573, EC 6.3.2.10). Catalysed by UDP-N-acetylmuramoyl-tripeptide--D-alanyl-D-alanine ligase: murF (ACBG85_16650).
- MurAc(oyl-L-Ala-D-gamma-Glu-L-Lys-D-Ala-D-Ala)-diphospho-undecaprenol => Undecaprenyl-diphospho-N-acetylmuramoyl-(N-acetylglucosamine)-L-alanyl-gamma-D-glutamyl-L-lysyl-D-alanyl-D-alanine. MurAc(oyl-L-Ala-D-gamma-Glu-L-Lys-D-Ala-D-Ala)-diphospho-undecaprenol + UDP-N-acetyl-alpha-D-glucosamine <=> Undecaprenyl-diphospho-N-acetylmuramoyl-(N-acetylglucosamine)-L-alanyl-gamma-D-glutamyl-L-lysyl-D-alanyl-D-alanine + UDP (R05662, EC 2.4.1.227). Catalysed by UDP-N-acetylglucosamine--N-acetylmuramyl-(pentapeptide) pyrophosphoryl-undecaprenol N-acetylglucosamine transferase: murG (ACBG85_16630).
- UDP-N-acetylmuramoyl-L-alanyl-gamma-D-glutamyl-meso-2,6-diaminopimelate + D-Alanyl-D-alanine => UDP-N-acetylmuramoyl-L-alanyl-D-glutamyl-6-carboxy-L-lysyl-D-alanyl-D-alanine. ATP + UDP-N-acetylmuramoyl-L-alanyl-gamma-D-glutamyl-meso-2,6-diaminopimelate + D-Alanyl-D-alanine <=> ADP + Orthophosphate + UDP-N-acetylmuramoyl-L-alanyl-D-glutamyl-6-carboxy-L-lysyl-D-alanyl-D-alanine (R04617, EC 6.3.2.10). Catalysed by UDP-N-acetylmuramoyl-tripeptide--D-alanyl-D-alanine ligase: murF.
- Undecaprenyl-diphospho-N-acetylmuramoyl-L-alanyl-D-glutamyl-meso-2,6-diaminopimeloyl-D-alanyl-D-alanine => Undecaprenyl-diphospho-N-acetylmuramoyl-(N-acetylglucosamine)-L-alanyl-D-glutamyl-meso-2,6-diaminopimeloyl-D-alanyl-D-alanine. Undecaprenyl-diphospho-N-acetylmuramoyl-L-alanyl-D-glutamyl-meso-2,6-diaminopimeloyl-D-alanyl-D-alanine + UDP-N-acetyl-alpha-D-glucosamine <=> Undecaprenyl-diphospho-N-acetylmuramoyl-(N-acetylglucosamine)-L-alanyl-D-glutamyl-meso-2,6-diaminopimeloyl-D-alanyl-D-alanine + UDP (R05032, EC 2.4.1.227). Catalysed by UDP-N-acetylglucosamine--N-acetylmuramyl-(pentapeptide) pyrophosphoryl-undecaprenol N-acetylglucosamine transferase: murG.

Other genes on the map
- ACBG85_09680: M15 family metallopeptidase [K07260; EC 3.4.17.14]

Name of this pathway: Peptidoglycan biosynthesis - Rhodococcus sp. NyZ502
KEGG pathway rhny00550
Class: Metabolism > Glycan biosynthesis and metabolism
